Cardiolipin Biosynthesis CL(a-13:0/i-13:0/i-21:0/i-16:0)[rac] (SMP0379973)

Organism: Homo sapiens
Category: Metabolite Pathway / Metabolic

Reactions among these elements:
1. Dihydroxyacetone phosphate + NADH => Glycerol 3-phosphate + NAD; enzyme: Glycerol-3-phosphate dehydrogenase [NAD(+)], cytoplasmic (GPD1)
2. Anteisotridecanoyl-CoA + Glycerol 3-phosphate => Coenzyme A + LysoPA(a-13:0/0:0); enzyme: Glycerol-3-phosphate acyltransferase (GPAM)
3. LysoPA(a-13:0/0:0) + Isotridecanoyl-CoA => PA(a-13:0/i-13:0) + Coenzyme A; enzyme: 1-Acyl-sn-glycerol-3-phosphate acyltransferase epsilon (AGPAT5)
4. Cytidine triphosphate + PA(a-13:0/i-13:0) => Pyrophosphate + CDP-DG(a-13:0/i-13:0); enzyme: Phosphatidate cytidylyltransferase 2 (CDS2)
5. CDP-DG(a-13:0/i-13:0) + Glycerol 3-phosphate => PGP(a-13:0/i-13:0) + Cytidine monophosphate; enzyme: CDP-diacylglycerol--glycerol-3-phosphate 3-phosphatidyltransferase, mitochondrial (PGS1)

Proteins:
Glycerol-3-phosphate dehydrogenase [NAD(+)], cytoplasmic (GPD1, P21695); 1-Acyl-sn-glycerol-3-phosphate acyltransferase epsilon (AGPAT5, Q9NUQ2); Phosphatidate cytidylyltransferase 2 (CDS2, O95674); CDP-diacylglycerol--glycerol-3-phosphate 3-phosphatidyltransferase, mitochondrial (PGS1, Q32NB8); Phosphatidylglycerophosphatase and protein-tyrosine phosphatase 1 (PTPMT1, Q8WUK0); Cardiolipin synthase (CRLS1, Q9UJA2); Glycerol-3-phosphate acyltransferase

Genes in the diagram:
GPAM

Metabolites:
Anteisotridecanoyl-CoA; CDP-DG(a-13:0/i-13:0); CDP-DG(i-21:0/i-16:0); Coenzyme A; Cytidine monophosphate; Cytidine triphosphate; Dihydroxyacetone phosphate; Glycerol 3-phosphate; Hydrogen Ion; Isotridecanoyl-CoA; LysoPA(a-13:0/0:0); NAD; NADH; PA(a-13:0/i-13:0); PG(16:0/16:0); PGP(a-13:0/i-13:0); Phosphate; Pyrophosphate; Water

Description:
Cardiolipin (CL) is an important component of the inner mitochondrial membrane where it constitutes about 20% of the total lipid composition. It is essential for the optimal function of numerous enzymes that are involved in mitochondrial energy metabolism (Wikipedia). Cardiolipin biosynthesis occurs mainly in the mitochondria, but there also exists an alternative synthesis route for CDP-diacylglycerol that takes place in the endoplasmic reticulum. This second route may supplement this pathway. All membrane-localized enzymes are coloured dark green in the image. First, dihydroxyacetone phosphate (or glycerone phosphate) from glycolysis is used by the cytosolic enzyme glycerol-3-phosphate dehydrogenase [NAD(+)] to synthesize sn-glycerol 3-phosphate. Second, the mitochondrial outer membrane enzyme glycerol-3-phosphate acyltransferase esterifies an acyl-group to the sn-1 position of sn-glycerol 3-phosphate to form 1-acyl-sn-glycerol 3-phosphate (lysophosphatidic acid or LPA). Third, the enzyme 1-acyl-sn-glycerol-3-phosphate acyltransferase converts LPA into phosphatidic acid (PA or 1,2-diacyl-sn-glycerol 3-phosphate) by esterifying an acyl-group to the sn-2 position of the glycerol backbone. PA is then transferred to the inner mitochondrial membrane to continue cardiolipin synthesis. Fourth, magnesium-dependent phosphatidate cytidylyltransferase catalyzes the conversion of PA into CDP-diacylglycerol. Fifth, CDP-diacylglycerol--glycerol-3-phosphate 3-phosphatidyltransferase synthesizes phosphatidylglycerophosphate (PGP). Sixth, phosphatidylglycerophosphatase and protein-tyrosine phosphatase dephosphorylates PGP to form phosphatidylglycerol (PG). Last, cardiolipin synthase catalyzes the synthesis of cardiolipin by transferring a phosphatidyl group from a second CDP-diacylglycerol to PG. It requires a divalent metal cation cofactor.

References:
PMID 16678169, PMID 21173190, PMID 22409430, PMID 16460752, PMID 24549054, PMID 7772607, PMID 14702039, PMID 17974005